One subsystem of SRR9220446.asm1 (Gibbons-Lab/2021_microbiome_course_data), a genome-scale metabolic model of an organism or community that the file does not name: 5 reactions and 3 genes.
The model file names no subsystems; reactions are grouped by the subsystem or pathway that their identifiers have in BiGG, VMH, KEGG or MetaCyc, so a group may be only a fragment of its pathway.

reaction | equation | compartment | EC | gene rule | PMID
Dihydropyrimidinase (5,6-dihydrouracil) | 5,6-dihydrouracil + H2O → N-Carbamoyl-beta-alanine + H+ | cytosol | 3.5.2.2 | k141_111_282 | -
B-ureidopropionase | N-Carbamoyl-beta-alanine + H2O + 2 H+ → Beta-Alanine + CO2 + Ammonium | cytosol | 3.5.1.6 | - | -
Dihydropyrimidinase (dihydrothymine) | 5,6-Dihydrothymine + H2O → 3-Ureidoisobutyrate + H+ | cytosol | 3.5.2.2 | k141_111_282 | -
Dihydrouracil dehydrogenase (NADP) | 5,6-dihydrouracil + NADP+ ⇌ H+ + NADPH + Uracil | cytosol | 1.3.1.2 | k141_64_177 or (k141_112_55 and k141_64_177) | -
Dihydrothymin dehydrogenase (NADP) | 5,6-Dihydrothymine + NADP+ ⇌ H+ + NADPH + Thymine | cytosol | 1.3.1.2 | k141_64_177 or (k141_112_55 and k141_64_177) | -

Subsystem: Pyrimidine catabolism